Path2Models BMID000000142779: Terpenoid backbone biosynthesis
Organism: Helicobacter pylori (strain F57)
16 reactions and 11 genes.
The model assigns no subsystems; reactions are grouped by the KEGG pathway of their KEGG reaction, so a group may be only a fragment of its pathway. Arrows are two-way because the pipeline did not curate directions.

1. Acetyl-CoA:acetyl-CoA C-acetyltransferase (MNXR341_i), EC 2.3.1.16, 2.3.1.9
   CoA + acetoacetyl-CoA(4-) <-> 2 acetyl-CoA(4-)  (intracellular)
   Genes: HPF57_0715

2. 1-Deoxy-D-xylulose-5-phosphate pyruvate-lyase (carboxylating) (MNXR1819_i), EC 2.2.1.7
   H(+) + pyruvate + D-glyceraldehyde 3-phosphate <-> CO(2) + 1-deoxy-D-xylulose 5-phosphate(2-)  (intracellular)
   Genes: HPF57_0404

3. 1-Deoxy-D-xylulose-5-phosphate isomeroreductase (MNXR1818_i), EC 1.1.1.267
   H(+) + NADPH + 1-deoxy-D-xylulose 5-phosphate(2-) <-> 2-C-methyl-D-erythritol 4-phosphate(2-) + NADP(+)  (intracellular)
   Genes: HPF57_0235

4. CTP: 2-C-Methyl-D-erythritol 4-phosphate cytidylyltransferase (MNXR3483_i), EC 2.7.7.60
   H(+) + diphosphate(3-) + 4-CDP-2-C-methyl-D-erythritol(2-) <-> H(+) + 2-C-methyl-D-erythritol 4-phosphate(2-) + CTP(3-)  (intracellular)
   Genes: HPF57_0479

5. dimethyallyl diphosphate:NADP+ oxidoreductase (MNXR57608_i), EC 1.17.1.2
   Dimethylallyl diphosphate + H2O + NADP(+) <-> H(+) + NADPH + 1-hydroxy-2-methyl-2-(E)-butenyl 4-diphosphate  (intracellular)
   Genes: HPF57_1017

6. (E)-4-hydroxy-3-methylbut-2-en-1-yl-diphosphate:oxidized ferredoxin oxidoreductase (hydrating) (MNXR57061_i), EC 1.17.7.1
   H(+) + 2-C-methyl-D-erythritol 2,4-cyclic diphosphate(2-) + 2 reduced ferredoxin <-> 2 oxidized ferredoxin + H2O + 1-hydroxy-2-methyl-2-(E)-butenyl 4-diphosphate  (intracellular)
   Genes: HPF57_0650

7. R08210 (MNXR55241_i), EC 1.17.1.2
   Dimethylallyl diphosphate + H2O + NAD(+) <-> H(+) + NADH(2-) + 1-hydroxy-2-methyl-2-(E)-butenyl 4-diphosphate  (intracellular)
   Genes: HPF57_1017

8. isopentenyl-diphosphate:NAD(P)+ oxidoreductase (MNXR57060_i), EC 1.17.1.2
   H2O + NADP(+) + Isopentenyl diphosphate <-> H(+) + NADPH + 1-hydroxy-2-methyl-2-(E)-butenyl 4-diphosphate  (intracellular)
   Genes: HPF57_1017

9. isopentenyl-diphosphate:NAD+ oxidoreductase (MNXR55660_i), EC 1.17.1.2
   H2O + NAD(+) + Isopentenyl diphosphate <-> H(+) + NADH(2-) + 1-hydroxy-2-methyl-2-(E)-butenyl 4-diphosphate  (intracellular)
   Genes: HPF57_1017

10. ATP:4-(Cytidine 5'-diphospho)-2-C-methyl-D-erythritol 2-phosphotransferase (MNXR1102_i), EC 2.7.1.148
   H(+) + 4-CDP-2-C-methyl-D-erythritol 2-phosphate + ADP <-> 4-CDP-2-C-methyl-D-erythritol(2-) + ATP  (intracellular)
   Genes: HPF57_1358

11. 2-Phospho-4-(cytidine 5'-diphospho)-2-C-methyl-D-erythritol CMP-lyase (cyclizing) (MNXR3474_i), EC 4.6.1.12
   4-CDP-2-C-methyl-D-erythritol 2-phosphate <-> 2-C-methyl-D-erythritol 2,4-cyclic diphosphate(2-) + CMP  (intracellular)
   Genes: HPF57_0479

12. GPPSYN-RXN (MNXR55238_i), EC 2.5.1.1, 2.5.1.10, 2.5.1.29
   Dimethylallyl diphosphate + Isopentenyl diphosphate <-> Geranyl diphosphate + diphosphate(3-)  (intracellular)
   Genes: HPF57_0938

13. Geranyl-diphosphate:isopentenyl-diphosphate geranyltrans-transferase (MNXR55607_i), EC 2.5.1.1, 2.5.1.10, 2.5.1.29
   Geranyl diphosphate + Isopentenyl diphosphate <-> diphosphate(3-) + Farnesyl diphosphate  (intracellular)
   Genes: HPF57_0938

14. (2E,6E)-farnesyl-diphosphate:isopentenyl-diphosphate cistransferase (adding 8 isopentenyl units) (MNXR55990_i), EC 2.5.1.31
   Farnesyl diphosphate + 8 Isopentenyl diphosphate <-> 8 diphosphate(3-) + Undecaprenyl diphosphate  (intracellular)
   Genes: HPF57_1180

15. (2E,6E)-farnesyl-diphosphate:isopentenyl-diphosphate farnesyltranstransferase (adding 5 isopentenyl units) (MNXR55805_i), EC 2.5.1.90
   Farnesyl diphosphate + 5 Isopentenyl diphosphate <-> 5 diphosphate(3-) + all-trans-Octaprenyl diphosphate  (intracellular)
   Genes: HPF57_0259

16. CAAX protease (MNXR61243_i), EC 3.4.22.-, 3.4.24.84
   H2O + S-Farnesyl protein <-> a peptide + Protein C-terminal S-farnesyl-L-cysteine  (intracellular)
   Genes: HPF57_1035